Arginine and proline metabolism in Serratia fonticola
Subsystem of KBase model GCF_001514455.1, a genome-scale metabolic model of Serratia fonticola. It holds 34 reactions and 35 genes.
The model file names no subsystems; reactions are grouped by the subsystem or pathway that their identifiers have in BiGG, VMH, KEGG or MetaCyc, so a group may be only a fragment of its pathway.

- trans-4-Hydroxy-L-proline <=> cis-4-Hydroxy-D-proline in the cytosol. trans-4-Hydroxy-L-proline 2-epimerase (EC 5.1.1.8), encoded by AV650_RS16745. KEGG R03296.
- O2 + cis-4-Hydroxy-D-proline => H2O2 + H+ + 1-Pyrroline-4-hydroxy-2-carboxylate in the cytosol. cis-4-Hydroxy-D-proline:oxygen oxidoreductase (deaminating) (EC 1.4.3.3), encoded by AV650_RS16750. KEGG R04221.
- NH3 + 2,5-Dioxopentanoate => H2O + H+ + 1-Pyrroline-4-hydroxy-2-carboxylate in the cytosol. 1-Pyrroline-4-hydroxy-2-carboxylate aminohydrolase (decyclizing) (EC 3.5.4.22), encoded by AV650_RS16735. KEGG R02280.
- Acetyl-CoA + Spermidine => CoA + H+ + N8-Acetylspermidine in the cytosol. Spermidine acetyltransferase (N8) (EC 2.3.1.57), encoded by AV650_RS23060.
- H2O + NADP + gamma-glutamyl-gamma-butyraldehyde => NADPH + 2 H+ + gamma-Glutamyl-GABA in the cytosol. gamma-glutamyl-gamma aminobutyric acid dehydrogenase (EC 1.2.1.-), encoded by AV650_RS14970. KEGG R07418.
- H2O + L-Arginine => NH3 + Citrulline in the cytosol. L-Arginine iminohydrolase (EC 3.5.3.6), encoded by AV650_RS16925 and AV650_RS28385. KEGG R00552.
- FAD + L-Proline <=> FADH2 + 1-Pyrroline-5-carboxylate in the cytosol. Proline dehydrogenase (EC 1.5.99.8), encoded by AV650_RS19505.
- NADP + L-Proline <=> NADPH + 2 H+ + 1-Pyrroline-5-carboxylate in the cytosol. L-Proline:NADP+ 5-oxidoreductase (EC 1.5.1.2), encoded by AV650_RS25805. KEGG R01251.
- NAD + L-Proline <=> NADH + 2 H+ + 1-Pyrroline-5-carboxylate in the cytosol. L-Proline:NAD+ 5-oxidoreductase (EC 1.5.1.2), encoded by AV650_RS25805. KEGG R01248.
- O2 + D-Proline => H2O2 + H+ + 1-Pyrroline-2-carboxylate in the cytosol. D-Proline:oxygen oxidoreductase (deaminating) (EC 1.4.3.3), encoded by AV650_RS16750. KEGG R02894.
- 2-Oxoglutarate + N-Acetylornithine <=> L-Glutamate + 2-Acetamido-5-oxopentanoate in the cytosol. N2-Acetyl-L-ornithine:2-oxoglutarate aminotransferase (EC 2.6.1.11), encoded by AV650_RS04885. KEGG R02283.
- 2-Oxoglutarate + N2-Succinyl-L-ornithine <=> L-Glutamate + N-Succinyl-L-glutamate 5-semialdehyde in the cytosol. N2-succinyl-L-ornithine:2-oxoglutarate 5-aminotransferase (EC 2.6.1.13, 2.6.1.81), encoded by AV650_RS19305. KEGG R04217.
- ATP + L-Glutamate <=> ADP + L-Glutamyl 5-phosphate in the cytosol. ATP:L-glutamate 5-phosphotransferase (EC 2.7.2.11), encoded by AV650_RS09180. KEGG R00239.
- NADPH + H+ + L-Glutamyl 5-phosphate => NADP + Phosphate + L-Glutamate5-semialdehyde in the cytosol. L-glutamate-5-semialdehyde:NADP+ 5-oxidoreductase (phosphorylating) (EC 1.2.1.41), encoded by AV650_RS09185. KEGG R03313.
- L-Glutamate5-semialdehyde => H2O + H+ + 1-Pyrroline-5-carboxylate in the cytosol. L-glutamate 5-semialdehyde dehydratase (spontaneous), no gene assigned. KEGG R03314.
- H2O + NAD + L-Glutamate5-semialdehyde => NADH + L-Glutamate + 2 H+ in the cytosol. L-Glutamate 5-semialdehyde:NAD+ oxidoreductase (EC 1.2.1.88, 1.5.1.12), encoded by AV650_RS19505. KEGG R00245.
- Acetyl-CoA + L-Glutamate => CoA + H+ + N-Acetyl-L-glutamate in the cytosol. Acetyl-CoA:L-glutamate N-acetyltransferase (EC 2.3.1.1), encoded by AV650_RS24655. KEGG R00259.
- ATP + N-Acetyl-L-glutamate <=> ADP + n-acetylglutamyl-phosphate in the cytosol. ATP:N-acetyl-L-glutamate 5-phosphotransferase (EC 2.7.2.8), encoded by AV650_RS04015. KEGG R02649.
- NADPH + H+ + n-acetylglutamyl-phosphate => NADP + Phosphate + 2-Acetamido-5-oxopentanoate in the cytosol. N-acetyl-L-glutamate-5-semialdehyde:NADP+ 5-oxidoreductase (phosphrylating) (EC 1.2.1.38), encoded by AV650_RS04010. KEGG R03443.
- H2O + N-Succinyl-L-glutamate <=> L-Glutamate + Succinate in the cytosol. N-succinyl-L-glutamate amidohydrolase (EC 3.5.1.96), encoded by AV650_RS19285. KEGG R00411.
- H2O + NAD + N-Succinyl-L-glutamate 5-semialdehyde => NADH + 2 H+ + N-Succinyl-L-glutamate in the cytosol. N-succinyl-L-glutamate 5-semialdehyde:NAD+ oxidoreductase (EC 1.2.1.-, 1.2.1.71), encoded by AV650_RS19295. KEGG R05049.
- H2O + 4-Guanidinobutanamide => NH3 + 4-Guanidinobutanoate in the cytosol. 4-Guanidinobutanamide amidohydrolase (EC 3.5.1.4), encoded by AV650_RS09055. KEGG R03180.
- L-Arginine + H+ => CO2 + Agmatine in the cytosol. L-arginine carboxy-lyase (agmatine-forming) (EC 4.1.1.19), encoded by AV650_RS25375 or (AV650_RS03060 and AV650_RS02530). KEGG R00566.
- H2O + Agmatine => Urea + Putrescine in the cytosol. Agmatine amidinohydrolase (EC 3.5.3.11), encoded by AV650_RS25350. KEGG R01157.
- L-Arginine + Succinyl-CoA => CoA + H+ + N2-Succinyl-L-arginine in the cytosol. succinyl-CoA:L-arginine N2-succinyltransferase (EC 2.3.1.109), encoded by AV650_RS19300. KEGG R00832.
- 2 H2O + 2 H+ + N2-Succinyl-L-arginine => CO2 + 2 NH3 + N2-Succinyl-L-ornithine in the cytosol. N2-succinyl-L-arginine iminohydrolase (decarboxylating) (EC 2.6.1.69, 3.5.3.23), encoded by AV650_RS19290. KEGG R04189.
- H2O + N-Acetylornithine <=> Acetate + Ornithine in the cytosol. N2-Acetyl-L-ornithine amidohydrolase (EC 3.5.1.14, 3.5.1.16), encoded by AV650_RS04005. KEGG R00669.
- Ornithine + H+ => CO2 + Putrescine in the cytosol. L-ornithine carboxy-lyase (putrescine-forming) (EC 4.1.1.17), encoded by AV650_RS06080 and AV650_RS25870. KEGG R00670.
- Ornithine + Carbamoylphosphate => Phosphate + H+ + Citrulline in the cytosol. Carbamoyl-phosphate:L-ornithine carbamoyltransferase (EC 2.1.3.3), encoded by AV650_RS06260. KEGG R01398.
- FAD + trans-4-Hydroxy-L-proline <=> FADH2 + 3-Hydroxy-L-1-pyrroline-5-carboxylate in the cytosol. trans-4-Hydroxy-L-proline:(acceptor) oxidoreductase (EC 1.5.-.-), encoded by AV650_RS19505. KEGG R03295.
- H2O + NADP + 4-Aminobutanal => NADPH + 2 H+ + GABA in the cytosol. 4-Aminobutyraldehyde:NAD+ oxidoreductase (EC 1.2.1.3), encoded by AV650_RS25280 and AV650_RS02595. KEGG R01986.
- H2O + NAD + 4-Aminobutanal => NADH + 2 H+ + GABA in the cytosol. 4-aminobutanal:NAD+ 1-oxidoreductase (EC 1.2.1.-, 1.2.1.19, 1.2.1.3), encoded by (AV650_RS25280 and AV650_RS02595) or (AV650_RS23620 and AV650_RS23645). KEGG R02549.
- H2O + NAD + gamma-glutamyl-gamma-butyraldehyde => NADH + 2 H+ + gamma-Glutamyl-GABA in the cytosol. rxn05126 (EC 1.2.1.-), encoded by AV650_RS14970. KEGG R07417.
- H2O + 3 H+ + Allophanate => 2 CO2 + 2 NH3 in the cytosol. Urea-1-carboxylate amidohydrolase (EC 3.5.1.54), encoded by AV650_RS11185 and AV650_RS11190. KEGG R00005.

Genes: AV650_RS16745, AV650_RS19305, AV650_RS09180, AV650_RS24655, AV650_RS06080, AV650_RS25870, AV650_RS16735, AV650_RS23060, AV650_RS14970, AV650_RS16925, AV650_RS28385, AV650_RS19505, AV650_RS16750, AV650_RS04885, AV650_RS09055, AV650_RS25375, AV650_RS03060, AV650_RS02530, AV650_RS19300, AV650_RS04015, AV650_RS25805, AV650_RS19295, AV650_RS04005, AV650_RS25350, AV650_RS19285, AV650_RS25280, AV650_RS02595, AV650_RS23620, AV650_RS23645, AV650_RS19290, AV650_RS09185, AV650_RS04010, AV650_RS11185, AV650_RS11190, AV650_RS06260